A KEGG organism pathway
Organism: Wolbachia endosymbiont of Listronotus oregonensis (Prokaryotes > Bacteria > Alphaproteobacteria > Wolbachia)
Derived from the reference map by orthology, which does not show that the pathway is active here.

[Reaction sequence 1 (genes listed for only part of it)]
Step 1: Tetrahydrofolate <=> 5,10-Methylenetetrahydrofolate. 5,10-Methylenetetrahydrofolate + Glycine + H2O <=> Tetrahydrofolate + L-Serine (R00945, EC 2.1.2.1). Catalysed by glycine hydroxymethyltransferase: NMD99_04030.
Step 2: 5,10-Methylenetetrahydrofolate <=> 5,10-Methenyltetrahydrofolate. 5,10-Methylenetetrahydrofolate + NADP+ <=> 5,10-Methenyltetrahydrofolate + NADPH (R01220, EC 1.5.1.5). Catalysed by methylenetetrahydrofolate dehydrogenase (NADP+) / methenyltetrahydrofolate cyclohydrolase: folD (NMD99_03855).
Step 3: 5,10-Methenyltetrahydrofolate <=> 10-Formyltetrahydrofolate. 5,10-Methenyltetrahydrofolate + H2O <=> 10-Formyltetrahydrofolate + H+ (R01655, EC 3.5.4.9). Catalysed by methylenetetrahydrofolate dehydrogenase (NADP+) / methenyltetrahydrofolate cyclohydrolase: folD.
Step 4: 10-Formyltetrahydrofolate <=> Tetrahydrofolate. Reaction R00943. No gene is listed for this step.

[Further reactions]
- Dihydrofolate <=> Tetrahydrofolate. Tetrahydrofolate + NAD+ <=> Dihydrofolate + NADH + H+ (R00936, EC 1.5.1.3). Catalysed by dihydrofolate reductase: NMD99_07540.
- Dihydrofolate <=> Tetrahydrofolate. Tetrahydrofolate + NADP+ <=> Dihydrofolate + NADPH + H+ (R00939, EC 1.5.1.3). Catalysed by dihydrofolate reductase: NMD99_07540.
- 5,10-Methylenetetrahydrofolate <=> Tetrahydrofolate. 5,10-Methylenetetrahydrofolate + dUMP + NADPH + H+ <=> Tetrahydrofolate + dTMP + NADP+ (R06613, EC 2.1.1.148). Catalysed by thymidylate synthase (FAD): thyX (NMD99_04865).
- 5,10-Methenyltetrahydrofolate => Tetrahydrofolate. 5'-Phosphoribosylglycinamide + 5,10-Methenyltetrahydrofolate + H2O <=> 5'-Phosphoribosyl-N-formylglycinamide + Tetrahydrofolate (R04326, EC 2.1.2.2). Catalysed by phosphoribosylglycinamide formyltransferase 1: purN (NMD99_06415).
- 10-Formyltetrahydrofolate => Tetrahydrofolate. L-Methionyl-tRNA + 10-Formyltetrahydrofolate <=> Tetrahydrofolate + N-Formylmethionyl-tRNA (R03940, EC 2.1.2.9). Catalysed by methionyl-tRNA formyltransferase: fmt (NMD99_07050).
- 10-Formyltetrahydrofolate <=> Tetrahydrofolate. 10-Formyltetrahydrofolate + 5'-Phosphoribosylglycinamide <=> Tetrahydrofolate + 5'-Phosphoribosyl-N-formylglycinamide (R04325, EC 2.1.2.2). Catalysed by phosphoribosylglycinamide formyltransferase 1: purN.
- 10-Formyltetrahydrofolate <=> Tetrahydrofolate. 10-Formyltetrahydrofolate + 1-(5'-Phosphoribosyl)-5-amino-4-imidazolecarboxamide <=> Tetrahydrofolate + 1-(5'-Phosphoribosyl)-5-formamido-4-imidazolecarboxamide (R04560, EC 2.1.2.3). Catalysed by phosphoribosylaminoimidazolecarboxamide formyltransferase / IMP cyclohydrolase: purH (NMD99_07045).
- Folate => Tetrahydrofolate. Tetrahydrofolate + 2 NAD+ <=> Folate + 2 NADH + 2 H+ (R00937, EC 1.5.1.3). Catalysed by dihydrofolate reductase: NMD99_07540.
- Folate => Tetrahydrofolate. Tetrahydrofolate + 2 NADP+ <=> Folate + 2 NADPH + 2 H+ (R00940, EC 1.5.1.3). Catalysed by dihydrofolate reductase: NMD99_07540.
- Folate <=> Dihydrofolate. Dihydrofolate + NAD+ <=> Folate + NADH + H+ (R02235, EC 1.5.1.3). Catalysed by dihydrofolate reductase: NMD99_07540.
- Folate <=> Dihydrofolate. Dihydrofolate + NADP+ <=> Folate + NADPH + H+ (R02236, EC 1.5.1.3). Catalysed by dihydrofolate reductase: NMD99_07540.

Name of this pathway: One carbon pool by folate - Wolbachia endosymbiont of Listronotus oregonensis
KEGG pathway welo00670
Class: Metabolism > Metabolism of cofactors and vitamins
